# Valine, leucine and isoleucine degradation - Streptococcus salivarius JIM8777
KEGG pathway stj00280
Organism: Streptococcus salivarius JIM8777 (Prokaryotes > Bacteria > Bacilli > Streptococcus)
The steps and any description are KEGG's general ones. This genome's genes are matched to them by orthology.
Class: Metabolism > Amino acid metabolism

## Reactions
- L-Leucine <=> 4-Methyl-2-oxopentanoate. L-Leucine + 2-Oxoglutarate <=> 4-Methyl-2-oxopentanoate + L-Glutamate (R01090, EC 2.6.1.42). Catalysed by branched-chain amino acid aminotransferase: ilvE (SALIVA_0603).
- Enzyme N6-(dihydrolipoyl)lysine => Enzyme N6-(lipoyl)lysine. Enzyme N6-(dihydrolipoyl)lysine + NAD+ <=> Enzyme N6-(lipoyl)lysine + NADH + H+ (R07618, EC 1.8.1.4). Catalysed by dihydrolipoyl dehydrogenase: adhD (SALIVA_1069), lpdA (SALIVA_0696).
- Acetyl-CoA + Acetoacetyl-CoA => (S)-3-Hydroxy-3-methylglutaryl-CoA. (S)-3-Hydroxy-3-methylglutaryl-CoA + CoA <=> Acetyl-CoA + H2O + Acetoacetyl-CoA (R01978, EC 2.3.3.10). Catalysed by hydroxymethylglutaryl-CoA synthase: hmcM (SALIVA_0587).
- L-Valine <=> 3-Methyl-2-oxobutanoic acid. L-Valine + 2-Oxoglutarate <=> 3-Methyl-2-oxobutanoic acid + L-Glutamate (R01214, EC 2.6.1.42). Catalysed by branched-chain amino acid aminotransferase: ilvE.
- L-Isoleucine <=> (S)-3-Methyl-2-oxopentanoic acid. L-Isoleucine + 2-Oxoglutarate <=> (S)-3-Methyl-2-oxopentanoic acid + L-Glutamate (R02199, EC 2.6.1.42). Catalysed by branched-chain amino acid aminotransferase: ilvE.

## Compounds on the reference map, across all species
Acetyl-CoA; Thiamin diphosphate; Succinyl-CoA; Propanoyl-CoA; L-Leucine; 3-Methyl-2-oxobutanoic acid; Acetoacetate; L-Valine; 4-Methyl-2-oxopentanoate; Acetoacetyl-CoA; 2-Methyl-3-oxopropanoate; (S)-3-Hydroxy-3-methylglutaryl-CoA; L-Isoleucine; 2-Methylpropanoyl-CoA; (S)-3-Methyl-2-oxopentanoic acid; (S)-Methylmalonyl-CoA; (R)-3-Amino-2-methylpropanoate; (R)-Methylmalonyl-CoA; Methylmalonate; 3-Methylbutanoyl-CoA; 3-Methylcrotonyl-CoA; 3-Methylglutaconyl-CoA; L-3-Aminoisobutanoate; 2-Methylacetoacetyl-CoA; 2-Methylbut-2-enoyl-CoA; 2-Methylprop-2-enoyl-CoA; (2S,3S)-3-Hydroxy-2-methylbutanoyl-CoA; Branched chain fatty acid; 3-Hydroxyisovaleryl-CoA; (S)-3-Hydroxyisobutyryl-CoA; (S)-3-Hydroxyisobutyrate; (S)-Methylmalonate semialdehyde; Enzyme N6-(lipoyl)lysine; Enzyme N6-(dihydrolipoyl)lysine; 3-Methyl-1-hydroxybutyl-ThPP; [Dihydrolipoyllysine-residue (2-methylpropanoyl)transferase] S-(3-methylbutanoyl)dihydrolipoyllysine; 2-Methyl-1-hydroxypropyl-ThPP; [Dihydrolipoyllysine-residue (2-methylpropanoyl)transferase] S-(2-methylpropanoyl)dihydrolipoyllysine; 2-Methyl-1-hydroxybutyl-ThPP; [Dihydrolipoyllysine-residue (2-methylpropanoyl)transferase] S-(2-methylbutanoyl)dihydrolipoyllysine; (S)-2-Methylbutanoyl-CoA; 3-Hydroxyisovalerate

## Related pathways
- Citrate cycle (TCA cycle); Pyrimidine metabolism; Valine, leucine and isoleucine biosynthesis; Propanoate metabolism; Terpenoid backbone biosynthesis
